Riboflavin metabolism in Leptospira interrogans serovar Canicola
Subsystem of 211880.31 (emmamglass/PATHGENN), a genome-scale metabolic model of Leptospira interrogans serovar Canicola. It holds 11 reactions and 8 genes.
The model file names no subsystems; reactions are grouped by the subsystem or pathway that their identifiers have in BiGG, VMH, KEGG or MetaCyc, so a group may be only a fragment of its pathway.
Gene identifiers with a prefix, such as lil:LA_1144, appear to be sequence matches in KEGG and can belong to other species.

1. 5-Amino-6-(5-Phosphoribitylamino)Uracil:Nadp+ 1'-Oxidoreductase, EC 1.1.1.193
   5-Amino-6--5-phosphoribitylaminouracil + NADP <=> NADPH + H+ + 5-Amino-6--5-phosphoribosylaminouracil  (cytosol)
   Genes: lil:LA_1144

2. 3,4-Dihydroxy-2-butanone 4-phosphate synthase, EC 4.1.99.12
   D-Ribulose5-phosphate => 3-4-dihydroxy-2-butanone4-phosphate + Formate + H+  (cytosol)
   Genes: lil:LA_1147

3. 5-amino-6-(D-ribitylamino)uracil butanedionetransferase, EC 2.5.1.78
   4--1-D-Ribitylamino-5-aminouracil + 3-4-dihydroxy-2-butanone4-phosphate => 2 H2O + Phosphate + H+ + 6-7-Dimethyl-8--1-D-ribityllumazine  (cytosol)
   Genes: lic:LIC_10403

4. 6,7-Dimethyl-8-(1-D-ribityl)lumazine:6,7-dimethyl-8-(1-D-ribityl), EC 2.5.1.9
   2 6-7-Dimethyl-8--1-D-ribityllumazine + H+ => Riboflavin + 4--1-D-Ribitylamino-5-aminouracil  (cytosol)
   Genes: lil:LA_1145

5. ATP:riboflavin 5'-phosphotransferase, EC 2.7.1.26
   ATP + Riboflavin <=> ADP + FMN  (cytosol)
   Genes: lil:LA_3449 or sbr:SY1_23010

6. ATP:FMN adenylyltransferase, EC 2.7.7.2
   ATP + FMN => PPi + FAD  (cytosol)
   Genes: lil:LA_3449 or sbr:SY1_23010

7. GTP 7,8-8,9-dihydrolase (diphosphate-forming), EC 3.5.4.25
   3 H2O + GTP => PPi + Formate + 3 H+ + 2,5-Diamino-6-(5'-phosphoribosylamino)-4-pyrimidineone  (cytosol)
   Genes: lil:LA_1147

8. 2,5-Diamino-6-(5-Phospho-D-Ribitylamino)Pyrimidin-4(3H)-One:Nad+ 1'-Oxidoreductase, EC 1.1.1.302
   2,5-Diamino-6-(5'-phosphoribosylamino)-4-pyrimidineone + NADH + H+ <=> 2,5-diamino-6-ribitylamino-4(3H)-pyrimidinone 5'-phosphate + NAD  (cytosol)
   Genes: lie:LIF_A3207

9. 2,5-Diamino-6-(5-Phospho-D-Ribitylamino)Pyrimidin-4(3H)-One:Nadp+ 1'-Oxidoreductase, EC 1.1.1.302
   NADPH + H+ + 2,5-Diamino-6-(5'-phosphoribosylamino)-4-pyrimidineone <=> NADP + 2,5-diamino-6-ribitylamino-4(3H)-pyrimidinone 5'-phosphate  (cytosol)
   Genes: lie:LIF_A3207

10. 2,5-Diamino-6-hydroxy-4-(5-phosphoribosylamino)-pyrimidine 2-aminohydrolase, EC 3.5.4.26
   H2O + H+ + 2,5-Diamino-6-(5'-phosphoribosylamino)-4-pyrimidineone => 5-Amino-6--5-phosphoribosylaminouracil + NH3  (cytosol)
   Genes: lil:LA_1144

11. 5-amino-6-(5-phosphoribitylamino)uracil phosphatase, EC 3.1.3.-, 3.1.3.104
   H2O + 5-Amino-6--5-phosphoribitylaminouracil => 4--1-D-Ribitylamino-5-aminouracil + Phosphate  (cytosol)
   Genes: bcoh:BC6307_04420

Genes: lie:LIF_A3207, lil:LA_1144, lil:LA_3449, sbr:SY1_23010, lil:LA_1147, bcoh:BC6307_04420, lil:LA_1145, lic:LIC_10403